The Consensus Genome-Scale Metabolic Model of Yeast (hongzhonglu/digital_cell_course): Alanine, aspartate and glutamate metabolism
Organism: Saccharomyces cerevisiae S288C
8 reactions and 9 genes.

1. 4-aminobutyrate transaminase, EC 2.6.1.19
   2-oxoglutarate + gamma-aminobutyrate => L-glutamate + succinic semialdehyde  (cytoplasm)
   Genes: UGA1
   Evidence: PMID 10590462

2. aspartate transaminase, EC 2.6.1.1
   2-oxoglutarate + L-aspartate <=> L-glutamate + oxaloacetate  (cytoplasm)
   Genes: AAT2
   Evidence: PMID 1859361

3. glutamine synthetase, EC 6.3.1.2
   ammonium + ATP + L-glutamate => ADP + H+ + L-glutamine + phosphate  (cytoplasm)
   Genes: GLN1
   Evidence: PMID 9611819

4. asparagine synthase (glutamine-hydrolysing), EC 6.3.5.4
   ATP + H2O + L-aspartate + L-glutamine => AMP + diphosphate + H+ + L-asparagine + L-glutamate  (cytoplasm)
   Genes: ASN2 or ASN1
   Evidence: PMID 9881155

5. glutamate synthase (NADH2), EC 1.4.1.14
   2-oxoglutarate + H+ + L-glutamine + NADH => 2 L-glutamate + NAD  (cytoplasm)
   Genes: GLT1
   Evidence: PMID 9657994

6. succinate-semialdehyde dehydrogenase (NADP), EC 1.2.1.16
   H2O + NADP(+) + succinic semialdehyde => 2 H+ + NADPH + succinate  (cytoplasm)
   Genes: UGA2
   Evidence: PMID 11031268

7. aspartate transaminase, EC 2.6.1.1
   2-oxoglutarate + L-aspartate <=> L-glutamate + oxaloacetate  (peroxisome)
   Genes: AAT2
   Evidence: PMID 9288922

8. glutamate dehydrogenase (NADP), EC 1.4.1.4
   2-oxoglutarate + ammonium + H+ + NADPH => H2O + L-glutamate + NADP(+)  (cytoplasm)
   Genes: GDH3 or GDH1